Lactobacillus_coryniformis_subsp_coryniformis_CECT_5711 (opencobra/cobratoolbox): Purine synthesis
Organism: Loigolactobacillus coryniformis
10 reactions and 13 genes.

- N6-(1,2-Dicarboxyethyl)-AMP ⇌ AMP + Fumarate in the cytosol. adenylsuccinate lyase (EC 4.3.2.2), encoded by g.25201.CDS.1653 or g.25201.CDS.1653.
- (S)-2-[5-Amino-1-(5-phospho-D-ribosyl)imidazole-4-carboxamido]succinate ⇌ Fumarate + 5-Amino-1-(5-Phospho-D-ribosyl)imidazole-4-carboxamide in the cytosol. adenylosuccinate lyase (EC 4.3.2.2), encoded by g.25201.CDS.1653 or g.25201.CDS.1653.
- 5-Amino-1-(5-Phospho-D-ribosyl)imidazole-4-carboxamide + 10-Formyltetrahydrofolate ⇌ 5-Formamido-1-(5-phospho-D-ribosyl)imidazole-4-carboxamide + 5,6,7,8-Tetrahydrofolate in the cytosol. phosphoribosylaminoimidazolecarboxamide formyltransferase (EC 2.1.2.3), encoded by g.25201.CDS.1045 and g.25201.CDS.1045.
- Water + IMP ⇌ 5-Formamido-1-(5-phospho-D-ribosyl)imidazole-4-carboxamide in the cytosol. IMP cyclohydrolase (EC 2.1.2.3, 3.5.4.10), encoded by g.25201.CDS.1045 and g.25201.CDS.1045.
- 10-Formyltetrahydrofolate + N1-(5-Phospho-D-ribosyl)glycinamide → proton + 5,6,7,8-Tetrahydrofolate + N2-Formyl-N1-(5-phospho-D-ribosyl)glycinamide in the cytosol. phosphoribosylglycinamide formyltransferase, irreversible, encoded by g.25201.CDS.1442 or g.25201.CDS.1442.
- Water + ATP + L-glutamine + N2-Formyl-N1-(5-phospho-D-ribosyl)glycinamide → proton + hydrogenphosphate + ADP + L-glutamate(1-) + 2-(Formamido)-N1-(5-phospho-D-ribosyl)acetamidine in the cytosol. phosphoribosylformylglycinamidine synthase (EC 6.3.5.3), encoded by g.25201.CDS.1601 and g.25201.CDS.1315 and g.25201.CDS.1977.
- ATP + 2-(Formamido)-N1-(5-phospho-D-ribosyl)acetamidine → 2 proton + hydrogenphosphate + 5-amino-1-(5-phospho-D-ribosyl)imidazole + ADP in the cytosol. phosphoribosylaminoimidazole synthase (EC 6.3.3.1), encoded by g.25201.CDS.1789 or g.25201.CDS.1789.
- 5-amino-1-(5-phospho-D-ribosyl)imidazole + ATP + Bicarbonate → proton + hydrogenphosphate + 5-amino-1-(5-phospho-D-ribosyl)imidazole-4-carboxylate + ADP in the cytosol. Phosphoribosylaminoimidazole carboxylase, encoded by (g.25201.CDS.1297 or g.25201.CDS.1933) and g.25201.CDS.1413.
- 5-amino-1-(5-phospho-D-ribosyl)imidazole-4-carboxylate + ATP + L-aspartate(1-) → proton + hydrogenphosphate + ADP + (S)-2-[5-Amino-1-(5-phospho-D-ribosyl)imidazole-4-carboxamido]succinate in the cytosol. phosphoribosylaminoimidazolesuccinocarboxamide synthase (EC 6.3.2.6), encoded by g.25201.CDS.1177 or g.25201.CDS.1789.
- Water + L-glutamine + 5-Phospho-alpha-D-ribose 1-diphosphate → Diphosphate + L-glutamate(1-) + 5-Phospho-beta-D-ribosylamine in the cytosol. glutamine phosphoribosyldiphosphate amidotransferase (EC 2.4.2.14), encoded by g.25201.CDS.1158 or g.25201.CDS.410.

Genes: g.25201.CDS.1653, g.25201.CDS.1045, g.25201.CDS.1297, g.25201.CDS.1933, g.25201.CDS.1413, g.25201.CDS.1442, g.25201.CDS.1158, g.25201.CDS.410, g.25201.CDS.1789, g.25201.CDS.1177, g.25201.CDS.1601, g.25201.CDS.1315, g.25201.CDS.1977